One subsystem of gapfilled_cpd03422_c0 (C-CoMP-STC/GEM-mit1002), a genome-scale metabolic model of an organism or community that the file does not name: 19 reactions and 20 genes.
The model file names no subsystems; reactions are grouped by the subsystem or pathway that their identifiers have in BiGG, VMH, KEGG or MetaCyc, so a group may be only a fragment of its pathway.

- Acetyl-CoA + L-Serine => CoA + O-Acetyl-L-serine in the cytosol. acetyl-CoA:L-serine O-acetyltransferase (EC 2.3.1.30), encoded by 148 or 1023 or 2707.
- H2S + O-Acetyl-L-serine => Acetate + L-Cysteine in the cytosol. O3-acetyl-L-serine:hydrogen-sulfide 2-amino-2-carboxyethyltransferase (EC 2.5.1.47, 2.5.1.65), encoded by 2152.
- 2-Oxoglutarate + L-Cysteine <=> L-Glutamate + Mercaptopyruvate in the cytosol. L-Cysteine:2-oxoglutarate aminotransferase (EC 2.6.1.1, 2.6.1.3), encoded by 2073 or 2183.
- 2-Oxoglutarate + 3-Sulfinoalanine <=> L-Glutamate + 3-Sulfinopyruvate in the cytosol. 3-Sulfino-L-alanine:2-oxoglutarate aminotransferase (EC 2.6.1.1), no gene assigned.
- L-Cysteine + O-Succinyl-L-homoserine <=> Succinate + H+ + (2R)-2-azaniumyl-4-{[(2R)-2-azaniumyl-2-carboxylatoethyl]sulfanyl}butanoate in the cytosol. O-Succinyl-L-homoserine succinate-lyase (adding cysteine) (EC 2.5.1.48, 4.2.99.9), encoded by 2180 or 3053.
- 2-Oxoglutarate + L-Cysteine => D-Glutamate + Mercaptopyruvate in the cytosol. L-cysteine:2-oxoglutarate aminotransferase (EC 2.6.1.1), no gene assigned.
- Homocysteine + O-Acetyl-L-serine => Acetate + H+ + (2R)-2-azaniumyl-4-{[(2R)-2-azaniumyl-2-carboxylatoethyl]sulfanyl}butanoate in the cytosol. O3-acetyl-L-serine:L-homocysteine S-(2-amino-2-carboxyethyl)transferase (EC 2.5.1.134), no gene assigned.
- H2O + 5-Methylthioadenosine <=> Adenine + 5-Methylthio-D-ribose in the cytosol. Methylthioadenosine methylthioribohydrolase (EC 3.2.2.16, 3.2.2.9), encoded by (3767 or 3037) and (3767 or 3037).
- H2O + S-Adenosyl-homocysteine <=> Adenine + S-Ribosylhomocysteine in the cytosol. S-Adenosyl-L-homocysteine homocysteinylribohydrolase (EC 3.2.2.9), encoded by 3767 or 3037.
- Acetyl-CoA + L-Homoserine => CoA + O-Acetyl-L-homoserine in the cytosol. Acetyl-CoA:L-homoserine O-acetyltransferase (EC 2.3.1.31), encoded by 1397.
- H2S2O3 + O-Acetyl-L-homoserine + trdrd => Acetate + H+ + Sulfite + Homocysteine + trdox in the cytosol. O-acetyl-L-homoserine acetate-lyase (L-homocysteine forming), encoded by 2180 or 3053.
- Homocysteine + 5-Methyltetrahydropteroyltri-L-glutamate <=> L-Methionine + Tetrahydropteroyltri-L-glutamate in the cytosol. 5-Methyltetrahydropteroyltri-L-glutamate:L-homocysteine S-methyltransferase (EC 2.1.1.14), encoded by 2265.
- H2O + ATP + L-Methionine => Phosphate + PPi + S-Adenosyl-L-methionine + H+ in the cytosol. ATP:L-methionine S-adenosyltransferase (EC 2.5.1.6), encoded by 838.
- H2O + L-Methionine + trdox <=> L-Methionine S-oxide + trdrd in the cytosol. L-methionine:oxidized-thioredoxin S-oxidoreductase (EC 1.8.4.13, 1.8.4.14), encoded by 1942 or 3315 or 2968.
- Homocysteine + 5-Methyltetrahydrofolate <=> L-Methionine + Tetrahydrofolate in the cytosol. 5-Methyltetrahydrofolate:L-homocysteine S-methyltransferase (EC 2.1.1.13), encoded by 1086 or 1085.
- H2O + S-Adenosyl-homocysteine <=> Homocysteine + Adenosine in the cytosol. S-Adenosyl-L-homocysteine hydrolase (EC 3.3.1.1), encoded by 3168.
- H2S + O-Acetyl-L-homoserine => Acetate + Homocysteine in the cytosol. O-acetyl-L-homoserine:hydrogen sulfide S-(3-amino-3-carboxypropyl)transferase (EC 2.5.1.49, 4.2.99.10), encoded by 2180 or 3053.
- Succinyl-CoA + L-Homoserine => CoA + O-Succinyl-L-homoserine in the cytosol. Succinyl-CoA:L-homoserine O-succinyltransferase (EC 2.3.1.46), encoded by 1084.
- H2S + O-Succinyl-L-homoserine => Succinate + Homocysteine in the cytosol. O4-succinyl-L-homoserine:hydrogen sulfide S-(3-amino-3-carboxypropyl)transferase (EC 2.5.1.-, 2.5.1.48), encoded by 2180 or 3053.

Genes: 148, 1023, 2707, 3767, 3037, 2152, 2180, 3053, 2265, 838, 2073, 2183, 1942, 3315, 2968, 1397, 1086, 1085, 3168, 1084

Subsystem: Cysteine and methionine metabolism